modelCM (egreen18/LrGG_GEM): Glutamate metabolism
Organism: an organism or community that the file does not name
4 reactions and 5 genes.
The model file names no subsystems; reactions are grouped by the subsystem or pathway that their identifiers have in BiGG, VMH, KEGG or MetaCyc, so a group may be only a fragment of its pathway.

1. Glutamine synthetase (R_GLNS), EC 6.3.1.2
   ATP + L-Glutamate + Ammonium => ADP + Phosphate + H+ + L-Glutamine  (cytosol)
   Genes: LGG_RS02550 or LGG_RS08155
   Note: MetaNetX (MNX) Equation: MNXR82966

2. Glutamate synthase  NADH2 (R_GLUSx), EC 1.4.1.14
   H+ + NADH + 2-Oxoglutarate + L-Glutamine => 2 L-Glutamate + NAD+  (cytosol)
   Genes: LGG_RS12110
   Note: BioCyc: META:GLUTAMATE-SYNTHASE-NADH-RXN
MetaNetX (MNX) Equation: MNXR31608
KEGG Reaction: R00093
RHEA: 13753;13754;13755;13756
UniPathway Reaction: UCR00093;UER00690

3. Glutamate dehydrogenase (NADP) (R_GLUDy), EC 1.4.1.4
   L-Glutamate + H2O + NADP+ <=> Ammonium + H+ + NADPH + 2-Oxoglutarate  (cytosol)
   Genes: LGG_RS02875
   Note: MetaNetX (MNX) Equation: MNXR82980

4. Glutamate synthase (NADPH) (R_GLUSy), EC 1.4.1.13
   H+ + NADPH + 2-Oxoglutarate + L-Glutamine => 2 L-Glutamate + NADP+  (cytosol)
   Genes: LGG_RS12115 or (LGG_RS12110 and LGG_RS12115)
   Note: BioCyc: META:GLUTAMATESYN-RXN
BioPath Reaction: RXN00859
MetaNetX (MNX) Equation: MNXR31609
KEGG Reaction: R00114
RHEA: 15501;15502;15503;15504
UniPathway Reaction: UCR00114;UER00689

Genes: LGG_RS02550, LGG_RS08155, LGG_RS02875, LGG_RS12110, LGG_RS12115